A KEGG organism pathway
Organism: Bacillus sp. BD59S (Prokaryotes > Bacteria > Bacilli > Bacillus)
The steps and any description are KEGG's general ones. This genome's genes are matched to them by orthology.
Only part of this genome's gene assignments is listed here.

Reactions:
  Ammonia => L-Glutamine. ATP + L-Glutamate + Ammonia <=> ADP + Orthophosphate + L-Glutamine (R00253, EC 6.3.1.2). Catalysed by glutamine synthetase: glnA (EKQ63_19750).
  L-Glutamate <=> Ammonia. L-Glutamate + NAD+ + H2O <=> 2-Oxoglutarate + Ammonia + NADH + H+ (R00243, EC 1.4.1.2). Catalysed by glutamate dehydrogenase: EKQ63_09105.
  HCO3- + Cyanate => Carbamate. Cyanate + H+ + HCO3- <=> CO2 + Carbamate (R03546, EC 4.2.1.104). Catalysed by cyanate lyase: cynS (EKQ63_27015).
  Hydroxylamine => Ammonia. Ammonia + NAD+ + H2O <=> Hydroxylamine + NADH + H+ (R00143, EC 1.7.99.1). Catalysed by hydroxylamine reductase: EKQ63_17915.

Name of this pathway: Nitrogen metabolism - Bacillus sp. BD59S
KEGG pathway babd00910
Class: Metabolism > Energy metabolism

The biological process of the nitrogen cycle is a complex interplay among different microorganisms catalyzing different reactions, where nitrogen is found in various oxidation states ranging from +5 in nitrate to -3 in ammonia. The core nitrogen cycle involves four reduction pathways and two oxidation pathways. Nitrogen fixation is the process of reducing atmospheric molecular nitrogen to ammonia, a biologically useful reduced form incorporated into amino acids and other vital compounds. The ability of fixing atmospheric nitrogen by the nitrogenase enzyme complex is present in restricted prokaryotes (diazotrophs). The other reduction pathways are assimilatory nitrate reduction and dissimilatory nitrate reduction both for conversion to ammonia, and denitrification. Denitrification is a respiration in which nitrate or nitrite is reduced as a terminal electron acceptor under low oxygen or anoxic conditions, producing gaseous nitrogen compounds (N2, NO and N2O) to the atmosphere. The two oxidation pathways are nitrification and anaerobic ammonium oxidation (anammox). Nitrification is the oxidation of ammonia (NH3) with oxygen into nitrite followed by the oxidation of nitrite into nitrate. The first step is performed by ammonia-oxidizing microorganisms (e.g., Nitrosomonas and Nitrosococcus) and the second step by nitrite-oxidizing microorganisms (e.g., Nitrobacter). Anammox is a biochemical process of oxidizing ammonium (NH4+) into dinitrogen gas (N2) using nitrite as an electron acceptor. It occurs in the anammoxosome, a membrane bound compartment inside the cytoplasm, of anammox bacteria (e.g., Planctomycetes).
